A KEGG organism pathway
Organism: Flavobacterium psychrophilum V4-24 (Prokaryotes > Bacteria > Bacteroidota > Flavobacterium)
Projected from a reference pathway through KEGG orthologs, so not all of it need apply to this organism.
Only part of this genome's gene assignments is listed here.

[Interactions and regulation (reference wiring, genes placed by orthology)]
- IA04_04500 [lpxA] activates KDO2-lipid A.

[Genes]
- IA04_04500: acyl-ACP--UDP-N-acetylglucosamine O-acyltransferase [K00677; EC 2.3.1.129]
- IA04_01910: hypothetical protein [K01448; EC 3.5.1.28]
- IA04_03685: N-acetylmuramoyl-L-alanine amidase [K01448; EC 3.5.1.28]
- IA04_09175: peptidylprolyl isomerase [K03767; EC 5.2.1.8]
- IA04_09260: peptidylprolyl isomerase [K03767; EC 5.2.1.8]
- IA04_04285: multidrug transporter AcrB [K18138]
- IA04_08710: multidrug transporter AcrB [K18138]

Name of this pathway: Cationic antimicrobial peptide (CAMP) resistance - Flavobacterium psychrophilum V4-24
KEGG pathway fpw01503
Class: Human Diseases > Drug resistance: antimicrobial
